One subsystem of SRR9205656.asm1 (Gibbons-Lab/2021_microbiome_course_data), a genome-scale metabolic model of an organism or community that the file does not name: 5 reactions and 3 genes.
The model file names no subsystems; reactions are grouped by the subsystem or pathway that their identifiers have in BiGG, VMH, KEGG or MetaCyc, so a group may be only a fragment of its pathway.

1. Adenosine 5'-phosphosulfate reductase;, EC 1.8.4.10
   Adenosine 5'-phosphosulfate + Reduced thioredoxin → AMP + 2 H+ + Sulfite + Oxidized thioredoxin  (cytosol)
   Genes: k141_88_45 or k141_96_130
   KEGG R07176; MetaNetX MNXR95901

2. FMNH2 dependent monooxygenase
   Reduced FMN + O2 + Taurine → Aminoacetaldehyde + FMN C17H19N4O9P + H2O + H+ + Sulfite  (cytosol)
   MetaNetX MNXR99498

3. Aminoacetaldehyde oxidation
   Aminoacetaldehyde + H2O + NAD+ ⇌ Glycine + 2 H+ + NADH  (cytosol)
   MetaNetX MNXR95752

4. Metanesulfonate reductase  NADPH2, EC 1.8.2.2
   Methanethiol + 3 H2O + 3 NADP+ ⇌ 4 H+ + Methanesulfonate + 3 NADPH  (cytosol)
   MetaNetX MNXR101743

5. Sulfite reductase (menaquinol) periplasmic
   2 H+ [periplasm] + 3 Menaquinol 8 [cytosol] + Sulfite [periplasm] → 3 H2O [periplasm] + Hydrogen sulfide [periplasm] + 3 Menaquinone 8 [cytosol]
   Genes: k141_41_93
   MetaNetX MNXR104651

Genes: k141_88_45, k141_96_130, k141_41_93

Subsystem: Sulfur metabolism